One subsystem of E_siraeum (behzadk/ParaGEM), a genome-scale metabolic model of an organism or community that the file does not name: 4 reactions and 3 genes.
The model file names no subsystems; reactions are grouped by the subsystem or pathway that their identifiers have in BiGG, VMH, KEGG or MetaCyc, so a group may be only a fragment of its pathway.

1. Quinon:iron(III) oxidoreductase
   2 Fe3+ [extracellular space] + Ubiquinol [cytosol] => 2 Fe2+ [extracellular space] + 2 H+ [extracellular space] + Ubiquinone [cytosol]

2. NADH dehydrogenase
   3 H+ [cytosol] + NADH [cytosol] + Ubiquinone [cytosol] => NAD+ [cytosol] + 2 H+ [extracellular space] + Ubiquinol [cytosol]
   Genes: EDS00326_1 or EDS00329_1 or EDS00330_1

3. Ferredoxin NADH linked hydrogenase
   3 H+ + NADH + Ferredoxin (reduced form 4:2) => 2 H2 + NAD+ + Ferredoxin (oxidized form 4:2)  (cytosol)
   Genes: EDS00326_1 and EDS00329_1 and EDS00330_1

4. Ferredoxin NADPH linked hydrogenase
   2 H2 + NADP+ + Ferredoxin (oxidized form 4:2) <=> 3 H+ + NADPH + Ferredoxin (reduced form 4:2)  (cytosol)
   Genes: EDS00326_1 and EDS00329_1 and EDS00330_1

Subsystem: Energy Metabolism